One subsystem of AGORA2 Salmonella enterica subsp enterica serovar Tennessee str CDC07 0191, a genome-scale metabolic model of Salmonella enterica subsp enterica serovar Tennessee str CDC07 0191, version 2.01: 3 reactions and 1 gene.

- Water + Melibiose => D-Galactose + D-glucose in the cytosol. a-galactosidase (melibiose) (EC 3.2.1.22), encoded by Z027_RS0121650.
- Water + Stachyose <=> D-Galactose + Raffinose in the cytosol. a-galactosidase (stachyose) (EC 3.2.1.22), encoded by Z027_RS0121650.
- Water + Raffinose => D-Galactose + Sucrose in the cytosol. Raffinose galactohydrolase (EC 3.2.1.22), encoded by Z027_RS0121650.

Subsystem: Plant polysaccharide degradation